Rhamnolipid synthesis in Pseudomonas aeruginosa UCBPP-PA14
Subsystem of iPAU1129 (draeger-lab/SBMLsqueezer), a genome-scale metabolic model of Pseudomonas aeruginosa UCBPP-PA14. It holds 3 reactions and 3 genes.

1. rhamnosyltransferase chain B (rxn13903)
   H+ + dTDP-4-oxo-L-rhamnose + 3-hydroxydecanoyl-3-hydroxydecanoate <-> L-rhamnosyl-3-hydroxydecanoyl-3-hydroxydecanoate + dTDP  (cytoplasm)
   Genes: PA14_19110

2. rhamnosyltransferase 2 (rxn13904)
   H+ + dTDP-4-oxo-L-rhamnose + L-rhamnosyl-3-hydroxydecanoyl-3-hydroxydecanoate <-> dTDP + L-rhamnosyl-Lrhamnosyl-3-hydroxydecanoyl-3-hydroxydecanoate  (cytoplasm)
   Genes: PA14_49760

3. rhamnosyltransferase chain A (rxn13902)
   CoA + (R)-3-Hydroxydecanoyl-[acyl-carrier protein] <-> (S)-Hydroxydecanoyl-CoA + ACP  (cytoplasm)
   Genes: PA14_19100